Transport Outer Membrane Porin in an organism or community that the file does not name
Subsystem of iECOK1_1307 (pascalaldo/bigg_models_data), a genome-scale metabolic model of an organism or community that the file does not name. It holds 20 reactions and 5 genes.

- 2-Deoxy-D-ribose [extracellular space] <-> 2-Deoxy-D-ribose [periplasm]. deoxyribose transport via diffusion extracellular to periplasm, encoded by ECOK1_0264 or ECOK1_1562 or ECOK1_2450.
- 3-Phospho-D-glycerate [extracellular space] <-> 3-Phospho-D-glycerate [periplasm]. 3 Phospho D glycerate transport via diffusion extracellular to periplasm, encoded by ECOK1_0264 or ECOK1_1562 or ECOK1_2450.
- Salmochelin-SX [extracellular space] <-> Salmochelin-SX [periplasm]. Salmochelin SX via diffusion extracellular to periplasm, encoded by ECOK1_0264 or ECOK1_1562 or ECOK1_2450.
- Isocitrate [extracellular space] <-> Isocitrate [periplasm]. citrate transport via diffusion extracellular to periplasm, encoded by ECOK1_0264 or ECOK1_1562 or ECOK1_2450.
- L-Cystine [extracellular space] <-> L-Cystine [periplasm]. L cystine transport via diffusion extracellular to periplasm, encoded by ECOK1_0264 or ECOK1_1562 or ECOK1_2450.
- Oxaloacetate [extracellular space] <-> Oxaloacetate [periplasm]. Oxaloacetate transport via diffusion extracellular to periplasm (EC 5.3.2.2), encoded by ECOK1_1562 or ECOK1_0264 or ECOK1_2450.
- Tetrathionate [extracellular space] <-> Tetrathionate [periplasm]. Tetrathionate transport via diffusion extracellular to periplasm, encoded by ECOK1_0264 or ECOK1_1562 or ECOK1_2450.
- D-Tagatose [extracellular space] <-> D-Tagatose [periplasm]. D Tagatose transport via diffusion extracellular to periplasm, encoded by ECOK1_0264 or ECOK1_1562 or ECOK1_2450.
- cis-Aconitate [extracellular space] <-> cis-Aconitate [periplasm]. cisaconitat transport via diffusion extracellular to periplasm, encoded by ECOK1_0264 or ECOK1_1562 or ECOK1_2450.
- Aminoimidazole-riboside [extracellular space] <-> Aminoimidazole-riboside [periplasm]. Aminoimidazole riboside transport via diffusion extracellular to periplasm, encoded by ECOK1_0264 or ECOK1_1562 or ECOK1_2450.
- 2-Aminoethylphosphonate [extracellular space] <-> 2-Aminoethylphosphonate [periplasm]. AEP transport via diffusion extracellular to periplasm, encoded by ECOK1_0264 or ECOK1_1562 or ECOK1_2450.
- D-Glycerate-2-phosphate [extracellular space] <-> D-Glycerate-2-phosphate [periplasm]. D Glycerate 2 phosphate transport via diffusion extracellular to periplasm, encoded by ECOK1_0264 or ECOK1_1562 or ECOK1_2450.
- Formamide [extracellular space] <-> Formamide [periplasm]. Formamide transport via diffusion extracellular to periplasm, encoded by ECOK1_0264 or ECOK1_1562 or ECOK1_2450.
- cellobiose [extracellular space] <-> Cellobiose [periplasm]. cellobiose transport transport via diffusion extracellular to periplasm, encoded by ECOK1_0264 or ECOK1_0996 or ECOK1_1562 or ECOK1_2450.
- Cellobiose [periplasm] -> Cellobiose [cytosol]. cellobiose transport via permease, encoded by ECOK1_1682.
- 3 Hydroxyphenylacetic acid [extracellular space] <-> 3 Hydroxyphenylacetic acid [periplasm]. 3 hydroxyphenylacetic acid transport via diffusion extracellular to periplasm, encoded by ECOK1_0264 or ECOK1_0996 or ECOK1_1562 or ECOK1_2450.
- D Galactosamine [extracellular space] <-> D Galactosamine [periplasm]. D Galactosamine transport transport via diffusion extracellular to periplasm, encoded by ECOK1_0264 or ECOK1_0996 or ECOK1_1562 or ECOK1_2450.
- Salicin [extracellular space] <-> Salicin [periplasm]. Salicin transport transport via diffusion extracellular to periplasm, encoded by ECOK1_0264 or ECOK1_0996 or ECOK1_1562 or ECOK1_2450.
- Salicin [periplasm] -> Salicin [cytosol]. Salicin transport via permease, encoded by ECOK1_1682.
- Raffinose [extracellular space] <-> Raffinose [periplasm]. raffinose transport transport via diffusion extracellular to periplasm, encoded by ECOK1_0264 or ECOK1_0996 or ECOK1_1562 or ECOK1_2450.